AGORA2 Acinetobacter baumannii WM99c: Tetrahydrobiopterin metabolism
Organism: Acinetobacter baumannii WM99c
3 reactions and 3 genes.

1. 6, 7-Dihydropteridine Reductase (DHPR), EC 1.5.1.34
   6,7-dihydrobiopterin + proton + Nicotinamide adenine dinucleotide - reduced -> Nicotinamide adenine dinucleotide + 5,6,7,8-tetrahydrobiopterin  (cytosol)
   Genes: ABWM_RS0104085 or ABWM_RS0114135

2. GTP Cyclohydrolase I (GTPCI), EC 3.5.4.16
   GTP + Water -> 7,8-dihydroneopterin 3-triphosphate(4-) + Formate + proton  (cytosol)
   Genes: 945555.3.3234_1.peg

3. NADPH:6, 7-Dihydropteridine Oxidoreductase Ec:1.5.1.34 (r0398)
   6,7-dihydrobiopterin + proton + Nicotinamide adenine dinucleotide phosphate - reduced -> Nicotinamide adenine dinucleotide phosphate + 5,6,7,8-tetrahydrobiopterin  (cytosol)
   Genes: ABWM_RS0114135 or ABWM_RS0104085